blankName (saracardoso/Metabolic_Models): Fatty acid biosynthesis
Organism: Homo sapiens
62 reactions and 22 genes.

1. MAR00709, EC 3.1.2.2, 3.1.2.22
   H2O + palmitoyl-CoA -> CoA + H+ + palmitate  (peroxisome)
   Genes: ACOT7 or ACOT2 or PPT1 or BAAT or ACOT4 or ACOT1 or ACOT6 or PPT2 or EGFL8
   Evidence: PMID 10092594, 6151837
   KEGG R01274; MetaNetX MNXR99131 Closed in the default model.

2. MAR02172, EC 3.1.2.14, 3.1.2.21
   dodecanoyl-[ACP] + H2O -> [ACP] + H+ + lauric acid  (cytosol)
   Genes: OLAH or FASN
   KEGG R04014; MetaNetX MNXR108591

3. MAR02150, EC 2.3.1.85
   [ACP] + acetyl-CoA -> acetyl-[ACP] + CoA  (cytosol)
   Genes: FASN
   Evidence: PMID 11750882, 4452359, 6137188, 7567999, 7834997, 8962082
   KEGG R01624; MetaNetX MNXR95376

4. MAR02151, EC 2.3.1.85, 2.3.1.39
   [ACP] + malonyl-CoA -> CoA + malonyl-[ACP]  (cytosol)
   Genes: MCAT or FASN
   Evidence: PMID 11750882, 12882974, 4452359, 6137188, 7567999, 7834997, 8962082
   KEGG R01626; MetaNetX MNXR101421

5. 3-Oxoacyl-Acp Synthase, Mitochondrial Polyunsaturated Fatty Acid Biosynthesis, EC 2.3.1.85
   H+ + hexadecanoyl-[ACP] + malonyl-[ACP] -> [ACP] + CO2 + 3-Oxostearoyl-ACP  (cytosol)
   Genes: OXSM
   Evidence: PMID 11750882, 4452359, 6137188, 7567999, 7834997, 8962082

6. Fatty Acid Synthase Polyunsaturated Fatty Acid Biosynthesis, EC 2.3.1.85
   H+ + NADPH + 3-Oxostearoyl-ACP -> NADP+ + 3-Hydroxystearoyl-ACP  (cytosol)
   Genes: FASN
   Evidence: PMID 11750882, 4452359, 6137188, 7567999, 7834997, 8962082

7. Fatty Acid Synthase Polyunsaturated Fatty Acid Biosynthesis, EC 2.3.1.85
   3-Hydroxystearoyl-ACP -> H2O + (2E)-Octadecenoyl-ACP  (cytosol)
   Genes: FASN
   Evidence: PMID 7567999

8. Fatty Acid Synthase Polyunsaturated Fatty Acid Biosynthesis, EC 2.3.1.85
   H+ + NADPH + (2E)-Octadecenoyl-ACP -> NADP+ + Stearoyl-ACP  (cytosol)
   Genes: FASN
   Evidence: PMID 7567999

9. Oleoyl-Acp Hydrolase, EC 2.3.1.85
   H2O + Stearoyl-ACP -> [ACP] + H+ + stearate  (cytosol)
   Genes: OLAH
   Evidence: PMID 7567999

10. MAR02177, EC 3.1.2.14, 2.3.1.85
   H2O + tetradecanoyl-[ACP] -> [ACP] + H+ + myristic acid  (cytosol)
   Genes: OLAH or FASN
   KEGG R08159; MetaNetX MNXR111736 Closed in the default model.

11. MAR02182, EC 3.1.2.14, 2.3.1.85
   H2O + hexadecanoyl-[ACP] -> [ACP] + H+ + palmitate  (cytosol)
   Genes: OLAH or FASN
   Evidence: PMID 7567999
   KEGG R01706; MetaNetX MNXR107135, MNXR99097 Closed in the default model.

12. Fas180, EC 2.7.1.91
   3 H+ + malonyl-CoA + 2 NADPH + palmitate -> CO2 + CoA + H2O + 2 NADP+ + stearate  (cytosol)
   Evidence: PMID 22041191
   MetaNetX MNXR99402 Closed in the default model.

13. MAR02248, EC 3.1.2.14, 2.3.1.85
   H2O + tridecanoyl-[ACP] -> [ACP] + H+ + tridecylic acid  (cytosol)
   Genes: OLAH or FASN Closed in the default model.

14. MAR02253, EC 3.1.2.14, 2.3.1.85
   H2O + pentadecanoyl-[ACP] -> [ACP] + H+ + pentadecylic acid  (cytosol)
   Genes: OLAH or FASN Closed in the default model.

15. MAR02258, EC 3.1.2.14, 2.3.1.85
   H2O + heptadecanoyl-[ACP] -> [ACP] + H+ + margaric acid  (cytosol)
   Genes: OLAH or FASN

16. Fatty Acyl Coenzyme A Desaturase (N-C18:2CoA -> N-C18:3CoA), EC 1.14.19.1
   H+ + linolenoyl-CoA + NADH + O2 -> (6Z,9Z,12Z,15Z)-octadecatetraenoyl-CoA + 2 H2O + NAD+  (cytosol)
   Genes: FADS2
   MetaNetX MNXR97241 Closed in the default model.

17. Fatty-Acyl Coenzyme A Elongation (N-C20:4CoA), EC 2.3.1.86
   (6Z,9Z,12Z,15Z)-octadecatetraenoyl-CoA + 5 H+ + malonyl-CoA + 4 NADPH + O2 -> (8Z,11Z,14Z,17Z)-eicosatetraenoyl-CoA + CO2 + CoA + 3 H2O + 4 NADP+  (cytosol)
   Genes: ELOVL5 or ELOVL4 or ELOVL6 or ELOVL2
   Evidence: PMID 11138005, 15189125
   MetaNetX MNXR99220 Closed in the default model.

18. Fatty Acyl Coenzyme A Desaturase (N-C20:4CoA -> N-C20:5CoA), EC 1.14.19.1
   (8Z,11Z,14Z,17Z)-eicosatetraenoyl-CoA + H+ + NADH + O2 -> (5Z,8Z,11Z,14Z,17Z)-eicosapentaenoyl-CoA + 2 H2O + NAD+  (cytosol)
   Genes: FADS1
   MetaNetX MNXR97251

19. Fatty-Acyl Coenzyme A Elongation (N-C20:5CoA), EC 2.3.1.86
   (5Z,8Z,11Z,14Z,17Z)-eicosapentaenoyl-CoA + 5 H+ + malonyl-CoA + 4 NADPH + O2 -> (7Z,10Z,13Z,16Z,19Z)-docosapentaenoyl-CoA + CO2 + CoA + 3 H2O + 4 NADP+  (cytosol)
   Genes: ELOVL5 or ELOVL4 or ELOVL6 or ELOVL2
   Evidence: PMID 11138005, 15189125
   MetaNetX MNXR99224 Closed in the default model.

20. Fatty Acyl Coenzyme A Desaturase (N-C18:2CoA -> N-C18:3CoA), EC 1.14.99.25
   H+ + linoleoyl-CoA + NADH + O2 -> gamma-linolenoyl-CoA + 2 H2O + NAD+  (cytosol)
   Genes: FADS2 or FADS1
   MetaNetX MNXR97249 Closed in the default model.

21. Fatty-Acyl Coenzyme A Elongation (N-C18:3CoA), EC 2.3.1.86
   gamma-linolenoyl-CoA + 5 H+ + malonyl-CoA + 4 NADPH + O2 -> CO2 + CoA + dihomo-gamma-linolenoyl-CoA + 3 H2O + 4 NADP+  (cytosol)
   Genes: ELOVL5 or ELOVL4 or ELOVL6 or ELOVL2
   Evidence: PMID 11138005, 15189125
   MetaNetX MNXR99218 Closed in the default model.

22. Fatty Acyl Coenzyme A Desaturase (N-C20:3CoA -> N-C20:4CoA), EC 1.14.19.1
   dihomo-gamma-linolenoyl-CoA + H+ + NADH + O2 -> arachidonyl-CoA + 2 H2O + NAD+  (cytosol)
   Genes: FADS1
   MetaNetX MNXR97250 Closed in the default model.

23. Fatty-Acyl Coenzyme A Elongation (N-C20:4CoA), EC 2.3.1.86
   arachidonyl-CoA + 5 H+ + malonyl-CoA + 4 NADPH + O2 -> (7Z,10Z,13Z,16Z)-docosatetraenoyl-CoA + CO2 + CoA + 3 H2O + 4 NADP+  (cytosol)
   Genes: ELOVL5 or ELOVL4 or ELOVL6 or ELOVL2
   Evidence: PMID 11138005, 15189125
   MetaNetX MNXR99222 Closed in the default model.

24. Fatty Acyl Coenzyme A Desaturase (N-C22:4CoA -> N-C22:5CoA), EC 1.14.19.1
   H+ + NADH + O2 + (7Z,10Z,13Z,16Z)-docosatetraenoyl-CoA -> (4Z,7Z,10Z,13Z,16Z)-docosapentaenoyl-CoA + 2 H2O + NAD+  (peroxisome)
   MetaNetX MNXR97252 Closed in the default model.

25. Fatty Acyl Coenzyme A Desaturase (N-C22:5CoA -> N-C22:6CoA), EC 1.14.19.1
   H+ + NADH + O2 + (7Z,10Z,13Z,16Z,19Z)-docosapentaenoyl-CoA -> (4Z,7Z,10Z,13Z,16Z,19Z)-docosahexaenoyl-CoA + 2 H2O + NAD+  (peroxisome)
   MetaNetX MNXR97253

26. Fatty Acyl Coenzyme A Synthase (N-C8:0CoA), Lumped Reaction, EC 2.3.1.86
   acetyl-CoA + 9 H+ + 3 malonyl-CoA + 6 NADPH -> 3 CO2 + 3 CoA + 3 H2O + 6 NADP+ + octanoyl-CoA  (cytosol)
   Genes: FASN
   Evidence: PMID 11756679, 15507492, 2669958
   MetaNetX MNXR99415

27. Fatty Acyl Coenzyme A Synthase (N-C10:0CoA), EC 2.3.1.86
   3 H+ + malonyl-CoA + 2 NADPH + octanoyl-CoA -> CO2 + CoA + decanoyl-CoA + H2O + 2 NADP+  (cytosol)
   Evidence: PMID 11756679, 15507492, 2669958
   MetaNetX MNXR99385 Closed in the default model.

28. Fatty-Acyl Coenzyme A Synthase (N-C12:0CoA), EC 2.3.1.86
   decanoyl-CoA + 3 H+ + malonyl-CoA + 2 NADPH -> CO2 + CoA + H2O + lauroyl-CoA + 2 NADP+  (cytosol)
   Evidence: PMID 11756679, 15507492
   MetaNetX MNXR99389 Closed in the default model.

29. Fatty-Acyl Coenzyme A Synthase (N-C14:0CoA), EC 2.3.1.86
   3 H+ + lauroyl-CoA + malonyl-CoA + 2 NADPH -> CO2 + CoA + H2O + myristoyl-CoA + 2 NADP+  (cytosol)
   Evidence: PMID 11756679, 15507492, 2669958
   MetaNetX MNXR99393 Closed in the default model.

30. Fatty-Acyl Coenzyme A Synthase (N-C16:0CoA), EC 2.3.1.86
   3 H+ + malonyl-CoA + myristoyl-CoA + 2 NADPH -> CO2 + CoA + H2O + 2 NADP+ + palmitoyl-CoA  (cytosol)
   Evidence: PMID 11756679, 15507492, 2669958
   MetaNetX MNXR99399 Closed in the default model.

31. Palmitoyl Coenzyme A Desaturase (N-C16:0CoA -> N-C16:1CoA), EC 1.14.19.1
   H+ + NADH + O2 + palmitoyl-CoA -> 2 H2O + NAD+ + palmitoleoyl-CoA  (cytosol)
   Genes: SCD
   Evidence: PMID 14967823
   MetaNetX MNXR97239 Closed in the default model.

32. RE3241C, EC 2.3.1.16
   H+ + malonyl-CoA + palmitoleoyl-CoA -> CO2 + CoA + 3-Oxo-Cis-9-Octadecenoyl Coenzyme A  (cytosol)
   Genes: ELOVL5 or ELOVL4 or ELOVL6 or ELOVL2
   Evidence: PMID 10970790
   MetaNetX MNXR103846 Closed in the default model.

33. RE3242C, EC 2.3.1.16
   H+ + NADPH + 3-Oxo-Cis-9-Octadecenoyl Coenzyme A -> NADP+ + 3(S)-Hydroxy-Cis-9-Octadecenoyl Coenzyme A  (cytosol)
   Evidence: PMID 10970790
   MetaNetX MNXR103847 Closed in the default model.

34. RE3243C, EC 4.2.1.17
   3(S)-Hydroxy-Cis-9-Octadecenoyl Coenzyme A -> H2O + Trans,Cis-2,9-Octadecadienoyl Coenzyme A  (cytosol)
   Evidence: PMID 10970790, 11567032, 2114179
   MetaNetX MNXR103848 Closed in the default model.

35. RE3244C, EC 5.1.99.4
   H+ + NADPH + Trans,Cis-2,9-Octadecadienoyl Coenzyme A -> NADP+ + oleoyl-CoA  (cytosol)
   Evidence: PMID 10970790
   MetaNetX MNXR103849 Closed in the default model.

36. Fatty Acyl Coenzyme A Desaturase (N-C18:1CoA -> N-C18:2CoA), EC 1.14.99.25
   H+ + NADH + O2 + oleoyl-CoA -> (6Z,9Z)-octadecadienoyl-CoA + 2 H2O + NAD+  (cytosol)
   Genes: FADS2
   MetaNetX MNXR97246 Closed in the default model.

37. Fatty-Acyl Coenzyme A Synthase (N-C18:0CoA), EC 2.3.1.86
   3 H+ + malonyl-CoA + 2 NADPH + palmitoyl-CoA -> CO2 + CoA + H2O + 2 NADP+ + stearoyl-CoA  (cytosol)
   Evidence: PMID 11756679, 15507492, 2669958
   MetaNetX MNXR99405 Closed in the default model.

38. Stearoyl Coenzyme A Desaturase (N-C18:0CoA -> N-C18:1CoA), EC 1.14.19.1
   H+ + NADH + O2 + stearoyl-CoA -> 2 H2O + NAD+ + oleoyl-CoA  (cytosol)
   Genes: SCD
   Evidence: PMID 14967823
   MetaNetX MNXR97243 Closed in the default model.

39. Stearoyl Coenzyme A Desaturase (N-C18:0CoA -> N-C18:1CoA), EC 1.14.19.1
   H+ + NADH + O2 + stearoyl-CoA -> 2 H2O + NAD+ + 11-Octadecenoyl Coenzyme A  (cytosol)
   Genes: SCD
   Evidence: PMID 14967823
   MetaNetX MNXR97244

40. Fatty Acyl Coenzyme A Desaturase (N-C18:1CoA -> N-C18:2CoA), EC 1.14.19.1
   H+ + NADH + O2 + 11-Octadecenoyl Coenzyme A -> (6Z,9Z)-octadecadienoyl-CoA + 2 H2O + NAD+  (cytosol)
   Genes: FADS2
   MetaNetX MNXR97247

41. Stearoyl Coenzyme A Desaturase (N-C18:0CoA -> N-C18:1CoA), EC 1.14.19.1
   H+ + NADH + O2 + stearoyl-CoA -> (2E)-octadecenoyl-CoA + 2 H2O + NAD+  (cytosol)
   Genes: SCD
   Evidence: PMID 14967823
   MetaNetX MNXR97245

42. Fatty Acyl Coenzyme A Desaturase (N-C18:1CoA -> N-C18:2CoA), EC 1.14.99.25
   (2E)-octadecenoyl-CoA + H+ + NADH + O2 -> (6Z,9Z)-octadecadienoyl-CoA + 2 H2O + NAD+  (cytosol)
   Genes: FADS2
   MetaNetX MNXR97248 Closed in the default model.

43. Desaturation of Myristic Acid to 9-Tetradecenoic Acid, EC 1.14.19.1
   H+ + myristoyl-CoA + NADH + O2 -> 2 H2O + NAD+ + Tetradecenoyl Coenzyme A (N-C14:1)  (cytosol)
   Genes: FADS2 Closed in the default model.

44. B-Ketoacyl Synthetase (Palmitate, N-C16:0), EC 2.3.1.85
   acetyl-CoA + 20 H+ + 7 malonyl-CoA + 14 NADPH -> 7 CO2 + 8 CoA + 6 H2O + 14 NADP+ + palmitate  (cytosol)
   Evidence: PMID 11756679, 15507492, 2669958
   MetaNetX MNXR100924 Closed in the default model.

45. (3R)-3-Hydroxytetradecanoyl-[Acyl-Carrier-Protein]:NADP+ Oxidoreductase Fatty Acid Biosynthesis, EC 2.3.1.85
   HMA + NADP+ -> 3-oxotetradecanoyl-[ACP] + H+ + NADPH  (cytosol)
   Genes: FASN
   Evidence: PMID 11750882, 4452359, 6137188, 7567999, 7834997, 8962082

46. RE0569E
   H+ + malonyl-CoA + eicosanoyl-CoA -> CO2 + CoA + 3-oxodocosanoyl-CoA  (extracellular)
   Genes: LOXL2
   Evidence: PMID 10479480
   Rhea 35328, 35327; MetaNetX MNXR103454 Closed in the default model.

47. RE3241R, EC 2.3.1.16
   H+ + malonyl-CoA + palmitoleoyl-CoA -> CO2 + CoA + 3-Oxo-Cis-9-Octadecenoyl Coenzyme A  (endoplasmic reticulum)
   Genes: ELOVL5 or ELOVL1 or ELOVL6 or ELOVL2
   Evidence: PMID 10970790
   MetaNetX MNXR103846

48. RE3242R, EC 4.2.1.17
   H+ + NADPH + 3-Oxo-Cis-9-Octadecenoyl Coenzyme A <-> NADP+ + 3(S)-Hydroxy-Cis-9-Octadecenoyl Coenzyme A  (endoplasmic reticulum)
   Genes: ELOVL1
   Evidence: PMID 10970790
   MetaNetX MNXR103847

49. RE3243R, EC 4.2.1.17
   3(S)-Hydroxy-Cis-9-Octadecenoyl Coenzyme A <-> H2O + Trans,Cis-2,9-Octadecadienoyl Coenzyme A  (endoplasmic reticulum)
   Genes: ELOVL1
   Evidence: PMID 10970790, 11567032, 2114179
   MetaNetX MNXR103848

50. RE3244R
   H+ + NADPH + Trans,Cis-2,9-Octadecadienoyl Coenzyme A <-> NADP+ + oleoyl-CoA  (endoplasmic reticulum)
   Genes: ELOVL1
   Evidence: PMID 10970790
   MetaNetX MNXR103849

51. RE3224R
   H+ + malonyl-CoA + oleoyl-CoA -> CO2 + CoA + 3-oxo-11-cis-eicosenoyl-CoA  (endoplasmic reticulum)
   Genes: ELOVL5 or ELOVL1 or ELOVL6 or ELOVL2
   Evidence: PMID 10970790
   MetaNetX MNXR103830

52. RE3227R
   H+ + NADPH + 3-oxo-11-cis-eicosenoyl-CoA <-> NADP+ + 3(S)-hydroxy-11-cis-eicosenoyl-CoA  (endoplasmic reticulum)
   Genes: ELOVL1
   Evidence: PMID 10970790
   MetaNetX MNXR103833

53. RE3228R
   3(S)-hydroxy-11-cis-eicosenoyl-CoA <-> H2O + trans,cis-2,11-eicosadienoyl-CoA  (endoplasmic reticulum)
   Genes: ELOVL1
   Evidence: PMID 10970790
   MetaNetX MNXR103834

54. RE3229R
   H+ + NADPH + trans,cis-2,11-eicosadienoyl-CoA <-> (11Z)-eicosenoyl-CoA + NADP+  (endoplasmic reticulum)
   Genes: ELOVL1
   Evidence: PMID 10970790
   MetaNetX MNXR103835

55. RE3225R
   (11Z)-eicosenoyl-CoA + H+ + malonyl-CoA -> CO2 + CoA + 3-oxo-13cis-docosenoyl-CoA  (endoplasmic reticulum)
   Genes: ELOVL5 or ELOVL1 or ELOVL6 or ELOVL2
   Evidence: PMID 10970790
   MetaNetX MNXR103831

56. RE3230R
   H+ + NADPH + 3-oxo-13cis-docosenoyl-CoA <-> NADP+ + 3(S)-hydroxy-13-cis-docosenoyl-CoA  (endoplasmic reticulum)
   Genes: ELOVL1
   Evidence: PMID 10970790
   MetaNetX MNXR103836

57. RE3231R
   3(S)-hydroxy-13-cis-docosenoyl-CoA <-> H2O + trans,cis-2,13-docosadienoyl-CoA  (endoplasmic reticulum)
   Genes: ELOVL1
   Evidence: PMID 10970790
   MetaNetX MNXR103837

58. RE3232R
   H+ + NADPH + trans,cis-2,13-docosadienoyl-CoA <-> (13Z)-docosenoyl-CoA + NADP+  (endoplasmic reticulum)
   Genes: ELOVL1
   Evidence: PMID 10970790
   MetaNetX MNXR103838

59. RE3226R
   (13Z)-docosenoyl-CoA + H+ + malonyl-CoA -> CO2 + CoA + 3-oxo-cis-15-tetracosaenoyl-CoA  (endoplasmic reticulum)
   Genes: ELOVL5 or ELOVL1 or ELOVL6 or ELOVL2
   Evidence: PMID 10970790
   MetaNetX MNXR103832

60. RE3234R, EC 1.1.1.35
   H+ + NADPH + 3-oxo-cis-15-tetracosaenoyl-CoA <-> NADP+ + 3(S)-hydroxy-cis-15-tetracosaenoyl-CoA  (endoplasmic reticulum)
   Genes: ELOVL1
   Evidence: PMID 10970790
   MetaNetX MNXR103840

61. RE3235R, EC 1.1.1.35
   3(S)-hydroxy-cis-15-tetracosaenoyl-CoA <-> H2O + trans,cis-2,15-tetracosadienoyl-CoA  (endoplasmic reticulum)
   Genes: ELOVL1
   Evidence: PMID 10970790
   MetaNetX MNXR103841

62. RE3236R
   H+ + NADPH + trans,cis-2,15-tetracosadienoyl-CoA <-> (15Z)-tetracosenoyl-CoA + NADP+  (endoplasmic reticulum)
   Genes: ELOVL1
   Evidence: PMID 10970790
   MetaNetX MNXR103842